Path2Models BMID000000142055: Glycine, serine and threonine metabolism
Organism: Pseudomonas denitrificans ATCC 13867
34 reactions and 43 genes.
The model assigns no subsystems; reactions are grouped by the KEGG pathway of their KEGG reaction, so a group may be only a fragment of its pathway. Arrows are two-way because the pipeline did not curate directions.

1. L-serine hydro-lyase (adding homocysteine; L-cystathionine-forming) (MNXR1363_i), EC 4.2.1.22
   H2O + L-cystathionine dizwitterion <=> homocysteine zwitterion + L-serine  (intracellular)
   Genes: H681_01815

2. Trimethylaminoacetate:L-homosysteine S-methyltransferase (MNXR949_i), EC 2.1.1.5
   homocysteine zwitterion + betaine <=> N,N-dimethylglycine zwitterion + L-methionine zwitterion  (intracellular)
   Genes: H681_07055 or H681_10980

3. O-phospho-L-serine phosphohydrolase (MNXR4486_i), EC 3.1.3.2, 3.1.3.26, 3.1.3.3, 3.1.3.8
   H2O + O-phospho-L-serine <=> L-serine + phosphate  (intracellular)
   Genes: H681_10555 or H681_22230

4. 5,10-Methylenetetrahydrofolate:glycine hydroxymethyltransferase (MNXR2619_i), EC 2.1.2.1
   (6R)-5,10-methylenetetrahydrofolate + H2O + glycine <=> L-serine + (6S)-5,6,7,8-tetrahydrofolate  (intracellular)
   Genes: H681_04350 or H681_24560 or H681_01480

5. L-serine ammonia-lyase (MNXR4812_i), EC 4.2.1.13, 4.3.1.15, 4.3.1.17, 4.3.1.19
   NH4(+) + pyruvate <=> L-serine  (intracellular)
   Genes: H681_06985 or H681_25030 or H681_00245 or H681_23575

6. CDP-diacylglycerol:L-serine 3-phosphatidyltransferase (MNXR58187_i), EC 2.7.8.8
   H(+) + CMP + 3-sn-phosphatidyl-L-serine <=> a CDP-diacylglycerol + L-serine  (intracellular)
   Genes: H681_20855

7. L-serine hydro-lyase [adding 1-C-(indol-3-yl)glycerol 3-phosphate; L-tryptophan and glyceraldehyde-3-phosphate-forming] (MNXR5139_i), EC 4.2.1.20
   H2O + D-glyceraldehyde 3-phosphate + L-tryptophan zwitterion <=> L-serine + (1S,2R)-1-C-(indol-3-yl)glycerol 3-phosphate(2-)  (intracellular)
   Genes: H681_00400 or H681_00405

8. L-serine hydro-lyase (adding hydrogen sulfide, L-cysteine-forming) (MNXR35532_i), EC 4.2.1.22, 4.4.1.1
   H2O + L-cysteine zwitterion <=> H(+) + L-serine + hydrogen sulfide  (intracellular)
   Genes: H681_01815

9. L-Serine:glyoxylate aminotransferase (MNXR5465_i), EC 2.6.1.45
   L-serine + glyoxylate <=> glycine + 3-hydroxypyruvate  (intracellular)
   Genes: H681_04350 or H681_24560

10. L-Allothreonine acetaldehyde-lyase (MNXR5056_i), EC 4.1.2.48, 4.1.2.49, 4.1.2.5
   glycine + acetaldehyde <=> L-allothreonine zwitterion  (intracellular)
   Genes: H681_08645 or H681_24540

11. sarcosine:oxygen oxidoreductase (demethylating) (MNXR4772_i), EC 1.5.3.1
   H2O + sarcosine + dioxygen <=> hydrogen peroxide + glycine + formaldehyde  (intracellular)
   Genes: H681_24565 or H681_24570 or H681_24575 or H681_24580

12. sarcosine:electron-transfer flavoprotein oxidoreductase (demethylating) (MNXR59169_i), EC 1.5.8.3
   H2O + Electron-transferring flavoprotein + sarcosine <=> a reduced electron-transfer flavoprotein + glycine + formaldehyde  (intracellular)
   Genes: H681_24565 or H681_24570 or H681_24575 or H681_24580

13. L-threonine acetaldehyde-lyase (glycine-forming) (MNXR5055_i), EC 4.1.2.48, 4.1.2.5
   glycine + acetaldehyde <=> L-threonine zwitterion  (intracellular)
   Genes: H681_08645 or H681_24540

14. L-threonine ammonia-lyase (2-oxobutanoate-forming) (MNXR5058_i), EC 4.3.1.19
   NH4(+) + 2-oxobutanoate <=> L-threonine zwitterion  (intracellular)
   Genes: H681_00245 or H681_23575

15. O-phospho-L-homoserine phosphate-lyase (adding water;L-threonine-forming) (MNXR5064_i), EC 4.2.3.1, 4.2.99.2
   O-phosphonato-L-homoserine(2-) + H2O <=> L-threonine zwitterion + phosphate  (intracellular)
   Genes: H681_18630

16. glycine:lipoylprotein oxidoreductase (decarboxylating and acceptor-aminomethylating) (MNXR55549_i), EC 1.4.4.2
   CO(2) + S(8)-aminomethyldihydrolipoylprotein <=> glycine + lipoylprotein  (intracellular)
   Genes: H681_01490

17. dihydrolipoylprotein:NAD+ oxidoreductase (MNXR2572_i), EC 1.8.1.4
   H(+) + NADH(2-) + lipoylprotein <=> dihydrolipoylprotein + NAD(+)  (intracellular)
   Genes: H681_11010 or H681_13020 or H681_13955

18. S-aminomethyldihydrolipoylprotein:(6S)-tetrahydrofolate aminomethyltransferase (ammonia-forming) (MNXR55550_i), EC 2.1.2.10
   NH4(+) + dihydrolipoylprotein + (6R)-5,10-methylenetetrahydrofolate <=> (6S)-5,6,7,8-tetrahydrofolate + S(8)-aminomethyldihydrolipoylprotein  (intracellular)
   Genes: H681_01480 or H681_04350 or H681_24560

19. 3-Phospho-D-glycerate:NAD+ 2-oxidoreductase (MNXR4184_i), EC 1.1.1.95
   H(+) + NADH(2-) + 3-phospho-hydroxypyruvate <=> 3-phospho-D-glycerate + NAD(+)  (intracellular)
   Genes: H681_23655

20. 2-Phospho-D-glycerate 2,3-phosphomutase (MNXR4195_i), EC 5.4.2.1, 5.4.2.4
   3-phospho-D-glycerate <=> 2-phospho-D-glycerate  (intracellular)
   Genes: H681_23020

21. ATP:(R)-glycerate 3-phosphotransferase (MNXR2756_i), EC 2.7.1.31
   H(+) + 3-phospho-D-glycerate + ADP <=> D-glycerate + ATP  (intracellular)
   Genes: H681_07325

22. D-Glycerate:NAD+ 2-oxidoreductase (MNXR2769_i), EC 1.1.1.26, 1.1.1.29, 1.1.1.79, 1.1.1.81
   H(+) + NADH(2-) + 3-hydroxypyruvate <=> D-glycerate + NAD(+)  (intracellular)
   Genes: H681_09490

23. D-Glycerate:NADP+ 2-oxidoreductase (MNXR3016_i), EC 1.1.1.79, 1.1.1.81, 1.1.1.92
   H(+) + 3-hydroxypyruvate + NADPH <=> D-glycerate + NADP(+)  (intracellular)
   Genes: H681_09490

24. L-Aspartate-4-semialdehyde:NADP+ oxidoreductase (phosphorylating) (MNXR832_i), EC 1.2.1.11
   H(+) + 4-phosphonato-L-aspartic acid(2-) + NADPH <=> L-aspartate 4-semialdehyde + NADP(+) + phosphate  (intracellular)
   Genes: H681_16700

25. L-Homoserine:NAD+ oxidoreductase (MNXR3044_i), EC 1.1.1.3
   H(+) + NADH(2-) + L-aspartate 4-semialdehyde <=> L-homoserine zwitterion + NAD(+)  (intracellular)
   Genes: H681_18635

26. ATP:L-homoserine O-phosphotransferase (MNXR3047_i), EC 2.7.1.39
   H(+) + O-phosphonato-L-homoserine(2-) + ADP <=> ATP + L-homoserine zwitterion  (intracellular)
   Genes: H681_01025 or H681_10555

27. L-homoserine:NADP+ oxidoreductase (MNXR3045_i), EC 1.1.1.3
   H(+) + L-aspartate 4-semialdehyde + NADPH <=> L-homoserine zwitterion + NADP(+)  (intracellular)
   Genes: H681_18635

28. L-Aspartate-4-semialdehyde:NAD+ oxidoreductase (MNXR19020_i), EC 1.2.1.-
   H2O + L-aspartate 4-semialdehyde + NAD(+) <=> H(+) + H(+) + NADH(2-) + L-aspartate(1-)  (intracellular)
   Genes: H681_00275

29. ATP:L-aspartate 4-phosphotransferase (MNXR861_i), EC 2.7.2.4
   ATP + L-aspartate(1-) <=> 4-phosphonato-L-aspartic acid(2-) + ADP  (intracellular)
   Genes: H681_08655

30. L-2,4-diaminobutyrate:2-oxoglutarate 4-aminotransferase (MNXR30981_i), EC 2.6.1.-, 2.6.1.76
   2-oxoglutarate + L-2,4-diazaniumylbutyrate <=> L-aspartate 4-semialdehyde + L-glutamate  (intracellular)
   Genes: H681_00280

31. 3-Phosphoserine:2-oxoglutarate aminotransferase (MNXR32268_i), EC 2.6.1.52
   2-oxoglutarate + O-phospho-L-serine <=> 3-phospho-hydroxypyruvate + L-glutamate  (intracellular)
   Genes: H681_17120

32. aminoacetone:oxygen oxidoreductase(deaminating) (MNXR314_i), EC 1.4.3.21, 1.4.3.4
   NH4(+) + hydrogen peroxide + methylglyoxal <=> ammonioacetone + H2O + dioxygen  (intracellular)
   Genes: H681_01910 or H681_19690 or H681_19710 or H681_20780

33. R09800 (MNXR8735_i), EC 4.2.1.108
   H2O + ectoine zwitterion <=> N-alpha-Acetyl-L-2,4-diaminobutyrate  (intracellular)
   Genes: H681_00255

34. N2-acetyl-L-2,4-diaminobutanoate amidohydrolase (MNXR19016_i), EC 3.5.1.-
   H2O + N-alpha-Acetyl-L-2,4-diaminobutyrate <=> acetate + L-2,4-diazaniumylbutyrate  (intracellular)
   Genes: H681_00260

Genes: H681_23020, H681_07325, H681_23655, H681_01815, H681_08645, H681_24540, H681_08655, H681_17120, H681_24565, H681_24570, H681_24575, H681_24580, H681_10555, H681_22230, H681_04350, H681_24560, H681_01480, H681_00245, H681_23575, H681_18630, H681_16700, H681_06985, H681_25030, H681_01025, H681_01490, H681_18635, H681_01910, H681_19690, H681_19710, H681_20780, H681_09490, H681_11010, H681_13020, H681_13955, H681_20855, H681_00400, H681_00405, H681_00255, H681_00260, H681_00280, H681_00275, H681_07055, H681_10980